AGORA2 Enterococcus faecalis T6: Cell wall biosynthesis
Organism: Enterococcus faecalis T6
64 reactions and 31 genes.

1. CDP-glycerol polyglycerophosphate glycerophosphotransferase (CDPGLYCGPT)
   N-Acetyl-beta-D-mannosaminyl-1,4-N-acetyl-D- glucosaminyldiphosphoundecaprenol + 45 CDPglycerol ⇌ 45 CMP + 45 H+ + Prenol-45n teichoic acid  (cytosol)
   Genes: WMM_RS09360 and (WMM_RS14120 or WMM_RS13045)

2. D-alanine-polyphosphoribitol ligase (ALAPGPL)
   45 D-alanine + 45 ATP + Prenol-45n teichoic acid → 45 AMP + 45 H2O + 45 Diphosphate + Prenol-45n teichoic acid-alanine substituted  (cytosol)
   Genes: WMM_RS15295 and WMM_RS15300 and WMM_RS15305 and WMM_RS15290

3. Teichoic acid D-alanine substituted export (TECAAE)
   Peptidoglycan polymer (n-1 subunits) + Prenol-45n teichoic acid-alanine substituted ⇌ glycerol teichoic acid (n=45), linked, D-ala substituted + Undecaprenyl phosphate  (cytosol)
   Genes: (WMM_RS13120 or WMM_RS14085) and (WMM_RS14090 or WMM_RS13115)

4. UDP-N-acetylglucosamine:undecaprenylphosphate N-acetylglucosamine -1-phosphate transferase (ACGAMT), EC 2.7.8.33
   UDP-N-acetyl-alpha-D-glucosamine(2-) + Undecaprenyl phosphate → UMP + Undecaprenyl diphospho N-acetyl-glucosamine  (cytosol)
   Genes: WMM_RS13180

5. Minor teichoic acid synthesis (n=30) (TECA4S)
   H2O + 30 UDP-N-acetyl-D-galactosamine(2-) + 30 UDPglucose ⇌ minor teichoic acid (acetylgalactosamine glucose phosphate, n=30) + 30 UDP + 30 UMP  (cytosol)

6. phospho-N-acetylmuramoyl-pentapeptide-transferase (gamma-glutamate) (PAPPT2), EC 2.7.8.13
   UDP-N-acetylmuramoyl-L-alanyl-gamma-D-glutamyl-L-lysyl-D-alanyl-D-alanine + Undecaprenyl phosphate → Undecaprenyl-diphospho-N-acetylmuramoyl-L-alanyl-gamma-D-glutamyl-L-lysyl-D-alanyl-D-alanine + UMP  (cytosol)
   Genes: WMM_RS08395

7. UDP-N-acetylglucosamine-N-acetylmuramyl-(pentapeptide)pyrophosphoryl-undecaprenol N-acetylglucosamine transferase (UAGPT2), EC 2.4.1.227
   Undecaprenyl-diphospho-N-acetylmuramoyl-L-alanyl-gamma-D-glutamyl-L-lysyl-D-alanyl-D-alanine + UDP-N-acetyl-alpha-D-glucosamine(2-) → H+ + Undecaprenyl-diphospho-N-acetylmuramoyl-(N-acetylglucosamine)-L-alanyl-gamma-D-glutamyl-L-lysyl-D-alanyl-D-alanine + UDP  (cytosol)
   Genes: WMM_RS08405

8. glutamine synthetase (uaaGgla) (GLNSP2), EC 6.3.1.2
   ATP + Ammonium + Undecaprenyl-diphospho-N-acetylmuramoyl-(N-acetylglucosamine)-L-alanyl-gamma-D-glutamyl-L-lysyl-D-alanyl-D-alanine → ADP + H+ + phosphate + Undecaprenyl-diphospho-N-acetylmuramoyl-(N-acetylglucosamine)-L-alanyl-D-isoglutaminyl-L-lysyl-D-alanyl-D-alanine  (cytosol)
   Genes: WMM_RS13005

9. phospho-N-acetylmuramoyl-pentapeptide-transferase (meso-2,6-diaminopimelate) (PAPPT3), EC 2.7.8.13
   Undecaprenyl phosphate + UDP-N-acetylmuramoyl-L-alanyl-D-glutamyl-meso-2,6-diaminopimeloyl-D-alanyl-D-alanine → Undecaprenyl-diphospho-N-acetylmuramoyl-L-alanyl-D-glutamyl-meso-2,6-diaminopimeloyl-D-alanyl-D-alanine + UMP  (cytosol)
   Genes: WMM_RS08395

10. UDP-N-acetylglucosamine-N-acetylmuramyl-(pentapeptide)pyrophosphoryl-undecaprenol N-acetylglucosamine transferase (UAGPT3), EC 2.4.1.227
   UDP-N-acetyl-alpha-D-glucosamine(2-) + Undecaprenyl-diphospho-N-acetylmuramoyl-L-alanyl-D-glutamyl-meso-2,6-diaminopimeloyl-D-alanyl-D-alanine → H+ + Undecaprenyl-diphospho-N-acetylmuramoyl-(N-acetylglucosamine)-L-ala-D-glu-meso-2,6-diaminopimeloyl-D-ala-D-ala + UDP  (cytosol)
   Genes: WMM_RS08405

11. glutamine synthetase (uaagmda) (GLNSP3), EC 6.3.1.2
   ATP + Ammonium + Undecaprenyl-diphospho-N-acetylmuramoyl-(N-acetylglucosamine)-L-ala-D-glu-meso-2,6-diaminopimeloyl-D-ala-D-ala → ADP + H+ + phosphate + Undecaprenyl-diphospho-N-acetylmuramoyl-(N-acetylglucosamine)-L-alanyl-D-glutaminyl-meso-2,6-diaminopimeloyl-D-alanyl-D-alanine  (cytosol)
   Genes: WMM_RS13005

12. Peptidoglycan subunit synthesis (PEPGLY)
   Peptidoglycan polymer (n-1 subunits) + H+ + Undecaprenyl-diphospho-N-acetylmuramoyl-(N-acetylglucosamine)-L-ala-D-glu-meso-2,6-diaminopimeloyl-D-ala-D-ala → Peptidoglycan polymer (n subunits) + CO2 + Undecaprenyl diphosphate  (cytosol)
   Genes: WMM_RS11785 or WMM_RS06920 or WMM_RS09240

13. undecaprenyl-diphosphatase (UDCPDP), EC 3.6.1.27
   H2O + Undecaprenyl diphosphate → H+ + phosphate + Undecaprenyl phosphate  (cytosol)
   Genes: WMM_RS13885

14. Teichoic acid glucose substituted export (TECAGE)
   Peptidoglycan polymer (n-1 subunits) + Prenol-45n teichoic acid-glucose substituted ⇌ glycerol teichoic acid (n=45), linked, glucose substituted + Undecaprenyl phosphate  (cytosol)
   Genes: (WMM_RS14085 or WMM_RS13120) and (WMM_RS14090 or WMM_RS13115)

15. Teichoic acid unsubstituted export (TECAUE)
   Peptidoglycan polymer (n-1 subunits) + Prenol-45n teichoic acid ⇌ glycerol teichoic acid (n=45), linked, unsubstituted + Undecaprenyl phosphate  (cytosol)
   Genes: (WMM_RS14090 or WMM_RS13115) and (WMM_RS13120 or WMM_RS14085)

16. Polyglycerol-phosphate alpha-glucosyltransferase (PGPGT)
   Prenol-45n teichoic acid + 45 UDPglucose ⇌ 45 H+ + Prenol-45n teichoic acid-glucose substituted + 45 UDP  (cytosol)

17. Ethanolamine ammonia-lyase (ETHAAL), EC 4.3.1.7
   Ethanolamine → Acetaldehyde + Ammonium  (cytosol)
   Genes: WMM_RS11260 or WMM_RS11255

18. glucosamine-1-phosphate N-acetyltransferase (G1PACT), EC 2.3.1.157
   Acetyl-CoA + D-Glucosamine 1-phosphate → N-Acetyl-D-glucosamine 1-phosphate + CoA + H+  (cytosol)
   Genes: 1169291.3.111_5_4.peg

19. glutamine synthetase (uaaAgld) (GLNSP1), EC 6.3.1.2
   ATP + Ammonium + Undecaprenyl-diphospho-N-acetylmuramoyl-(N-acetylglucosamine)-L-alanyl-D-glutamyl-L-lysyl-D-alanyl-D-alanine → ADP + H+ + phosphate + Undecaprenyl-diphospho-N-acetylmuramoyl-(N-acetylglucosamine)-L-alanyl-D-glutaminyl-L-lysyl-D-alanyl-D-alanine  (cytosol)
   Genes: WMM_RS13005

20. Hexadecanoyl(palmitoyl)-glycerol-3-phosphate O-acyltransferase (HDG3PACT)
   Glycerol 3-phosphate + fa6coa,Iso-C16:0 CoA Isohexadecanoyl-CoA ⇌ 1-hexadecanoyl-sn-glycerol 3-phosphate + CoA  (cytosol)
   Genes: WMM_RS16725 and unknown gene

21. isoheptadecanoyl-UDP-glucosyltransferase (monoglucosyl) (IHDUDPMG)
   1,2-Diisoheptadecanoyl-sn-glycerol + UDPglucose ⇌ H+ + Monoglucosyl-1,2 diisoheptadecanoylglycerol + UDP  (cytosol)

22. isoheptadecanoyl-UDP-glucosyltransferase (diglucosyl) (IHDUDPG)
   Monoglucosyl-1,2 diisoheptadecanoylglycerol + UDPglucose ⇌ Diglucosyl-1,2 diisoheptadecanoylglycerol + H+ + UDP  (cytosol)

23. isoheptadecanoyl-lipoteichoic acid synthesis (n=24), linked, unsubstituted (TECA1SI17), EC 2.7.8.12
   24 CDPglycerol + Diglucosyl-1,2 diisoheptadecanoylglycerol ⇌ 24 CMP + 24 H+ + Isoheptadecanoyllipoteichoic acid (n=24), linked, unsubstituted  (cytosol)
   Genes: WMM_RS14120 or WMM_RS13045

24. Isoheptadecanoyl-lipoteichoic acid synthesis n=24 linked glucose substituted (TECA2SI17)
   Isoheptadecanoyllipoteichoic acid (n=24), linked, unsubstituted + 24 UDPglucose ⇌ 24 H+ + Isoheptadecanoyllipoteichoic acid (n=24), linked, glucose substituted + 24 UDP  (cytosol)

25. Isoheptadecanoyl-lipoteichoic acid synthesis n=24 unlinked D-alanine substituted (TECA3SI17)
   24 D-alanine + 24 ATP + Isoheptadecanoyllipoteichoic acid (n=24), linked, unsubstituted → 24 AMP + 24 H2O + Isoheptadecanoyllipoteichoic acid (n=24), linked, D-alanine substituted + 24 Diphosphate  (cytosol)
   Genes: WMM_RS15290

26. isoheptadecanoyl-lipoteichoic acid synthesis (n=24), linked, N-acetylglucosamine substituted (TECA5SI17), EC 2.7.8.-
   Isoheptadecanoyllipoteichoic acid (n=24), linked, unsubstituted + 24 UDP-N-acetyl-alpha-D-glucosamine(2-) ⇌ 24 H+ + Isoheptadecanoyllipoteichoic acid (n=24), linked, N-acetyl-D-glucosamine + 24 UDP  (cytosol)
   Genes: WMM_RS13180

27. phosphoglucosamine mutase (PGAMT), EC 5.4.2.10
   D-Glucosamine 1-phosphate ⇌ D-Glucosamine 6-phosphate  (cytosol)
   Genes: 1169291.3.1824_3.peg or 1169291.3.1989_3.peg or 1169291.3.633_3.peg

28. Stearoyl-glycerol-3-phosphate O-acyltransferase (SGAT)
   Glycerol 3-phosphate + Stearoyl-CoA (n-C18:0CoA) → 1-octadecanoyl-sn-glycerol 3-phosphate + CoA  (cytosol)
   Genes: WMM_RS16725 and unknown gene

29. Stearoyl-UDP-glucosyltransferase monoglucosyl (SUDPMGT)
   1,2-Diacyl-sn-glycerol (dioctadecanoyl, n-C18:0) + UDPglucose → H+ + Monoglucosyl-1,2 distearoylglycerol + UDP  (cytosol)

30. Stearoyl-UDP-glucosyltransferase diglucosyl (SUDPDGT)
   Monoglucosyl-1,2 distearoylglycerol + UDPglucose → Diglucosyl-1,2 distearoylglycerol + H+ + UDP  (cytosol)

31. stearoyl-lipoteichoic acid synthesis (n=24), linked, unsubstituted (TECA1S180), EC 2.7.8.12
   24 CDPglycerol + Diglucosyl-1,2 distearoylglycerol ⇌ 24 CMP + 24 H+ + Stearoyllipoteichoic acid (n=24), linked, unsubstituted  (cytosol)
   Genes: WMM_RS13045 or WMM_RS14120

32. Stearoyl-lipoteichoic acsd synthesis n=24 linked glucose substituted (TECA2S180)
   Stearoyllipoteichoic acid (n=24), linked, unsubstituted + 24 UDPglucose ⇌ 24 H+ + Stearoyllipoteichoic acid (n=24), linked, glucose substituted + 24 UDP  (cytosol)

33. Stearoyl-lipoteichoic acid synthesis n=24 unlinked D-alanine substituted (TECA3S180)
   24 D-alanine + 24 ATP + Stearoyllipoteichoic acid (n=24), linked, unsubstituted → 24 AMP + 24 H2O + 24 Diphosphate + Stearoyllipoteichoic acid (n=24), linked, D-alanine substituted  (cytosol)
   Genes: WMM_RS15290

34. stearoyl-lipoteichoic acid synthesis (n=24), linked, N-acetylglucosamine substituted (TECA5S180), EC 2.7.8.-
   Stearoyllipoteichoic acid (n=24), linked, unsubstituted + 24 UDP-N-acetyl-alpha-D-glucosamine(2-) ⇌ 24 H+ + Stearoyllipoteichoic acid (n=24), linked, N-acetyl-D-glucosamine + 24 UDP  (cytosol)
   Genes: WMM_RS13180

35. Tetradecanoyl-CoA(myristoyl)-glycerol-3-phosphate O-acyltransferase (TDG3PACT)
   Glycerol 3-phosphate + Tetradecanoyl-CoA (n-C14:0CoA) ⇌ 1-tetradecanoyl-sn-glycerol 3-phosphate + CoA  (cytosol)
   Genes: unknown gene and WMM_RS16725

36. DTDP-4-Dehydrorhamnose 3, 5-Epimerase (TDPDRE), EC 5.1.3.13
   dTDP-4-dehydro-6-deoxy-alpha-D-glucose(2-) → dTDP-4-dehydro-6-deoxy-L-mannose(2-)  (cytosol)
   Genes: WMM_RS13155

37. myristoyl-lipoteichoic acid synthesis (n=24), linked, unsubstituted (TECA1S140), EC 2.7.8.12
   24 CDPglycerol + Diglucosyl-1,2 dimyristoylglycerol ⇌ 24 CMP + 24 H+ + Myristoyllipoteichoic acid (n=24), linked, unsubstituted  (cytosol)
   Genes: WMM_RS14120 or WMM_RS13045

38. Myristoyl-lipoteichoic acid synthesis n=24 unlinked D-alanine substituted (TECA3S140)
   24 D-alanine + 24 ATP + Myristoyllipoteichoic acid (n=24), linked, unsubstituted → 24 AMP + 24 H2O + Myristoyllipoteichoic acid (n=24), linked, D-alanine substituted + 24 Diphosphate  (cytosol)
   Genes: WMM_RS15290

39. myristoyl-lipoteichoic acid synthesis (n=24), linked, N-acetylglucosamine substituted (TECA5S140), EC 2.7.8.-
   Myristoyllipoteichoic acid (n=24), linked, unsubstituted + 24 UDP-N-acetyl-alpha-D-glucosamine(2-) ⇌ 24 H+ + Myristoyllipoteichoic acid (n=24), linked, N-acetyl-D-glucosamine + 24 UDP  (cytosol)
   Genes: WMM_RS13180

40. palmitoyl-lipoteichoic acid synthesis (n=24), linked, unsubstituted (TECA1S160), EC 2.7.8.12
   24 CDPglycerol + Diglucosyl-1,2 dipalmitoylglycerol ⇌ 24 CMP + 24 H+ + Palmitoyllipoteichoic acid (n=24), linked, unsubstituted  (cytosol)
   Genes: WMM_RS13045 or WMM_RS14120

41. Palmitoyl-lipoteichoic acid synthesis n=24 unlinked D-alanine substituted (TECA3S160)
   24 D-alanine + 24 ATP + Palmitoyllipoteichoic acid (n=24), linked, unsubstituted → 24 AMP + 24 H2O + Palmitoyllipoteichoic acid (n=24), linked, D-alanine substituted + 24 Diphosphate  (cytosol)
   Genes: WMM_RS15290

42. palmitoyl-lipoteichoic acid synthesis (n=24), linked, N-acetylglucosamine substituted (TECA5S160), EC 2.7.8.-
   Palmitoyllipoteichoic acid (n=24), linked, unsubstituted + 24 UDP-N-acetyl-alpha-D-glucosamine(2-) ⇌ 24 H+ + Palmitoyllipoteichoic acid (n=24), linked, N-acetyl-D-glucosamine + 24 UDP  (cytosol)
   Genes: WMM_RS13180

43. anteisopentadecanoyl-lipoteichoic acid synthesis (n=24), linked, unsubstituted (TECA1SAI15), EC 2.7.8.12
   24 CDPglycerol + Diglucosyl-1,2 dianteisopentadecanoylglycerol ⇌ Anteisopentadecanoyllipoteichoic acid (n=24), linked, unsubstituted + 24 CMP + 24 H+  (cytosol)
   Genes: WMM_RS14120 or WMM_RS13045

44. Anteisopentadecanoyl-lipoteichoic acid synthesis n=24 unlinked D-alanine substituted (TECA3SAI15)
   Anteisopentadecanoyllipoteichoic acid (n=24), linked, unsubstituted + 24 D-alanine + 24 ATP → Anteisopentadecanoyllipoteichoic acid (n=24), linked, D-alanine substituted + 24 AMP + 24 H2O + 24 Diphosphate  (cytosol)
   Genes: WMM_RS15290

45. anteisopentadecanoyl-lipoteichoic acid synthesis (n=24), linked, N-acetylglucosamine substituted (TECA5SAI15), EC 2.7.8.-
   Anteisopentadecanoyllipoteichoic acid (n=24), linked, unsubstituted + 24 UDP-N-acetyl-alpha-D-glucosamine(2-) ⇌ Anteisopentadecanoyllipoteichoic acid (n=24), linked, N-acetyl-D-glucosamine + 24 H+ + 24 UDP  (cytosol)
   Genes: WMM_RS13180

46. anteisoheptadecanoyl-lipoteichoic acid synthesis (n=24), linked, unsubstituted (TECA1SAI17), EC 2.7.8.12
   24 CDPglycerol + Diglucosyl-1,2 dianteisoheptadecanoylglycerol ⇌ Anteisoheptadecanoyllipoteichoic acid (n=24), linked, unsubstituted + 24 CMP + 24 H+  (cytosol)
   Genes: WMM_RS13045 or WMM_RS14120

47. Anteisoheptadecanoyl-lipoteichoic acid synthesis n=24 linked glucose substituted (TECA2SAI17)
   Anteisoheptadecanoyllipoteichoic acid (n=24), linked, unsubstituted + 24 UDPglucose ⇌ Anteisoheptadecanoyllipoteichoic acid (n=24), linked, glucose substituted + 24 H+ + 24 UDP  (cytosol)

48. Anteisoheptadecanoyl-lipoteichoic acid synthesis n=24 unlinked D-alanine substituted (TECA3SAI17)
   Anteisoheptadecanoyllipoteichoic acid (n=24), linked, unsubstituted + 24 D-alanine + 24 ATP → Anteisoheptadecanoyllipoteichoic acid (n=24), linked, D-alanine substituted + 24 AMP + 24 H2O + 24 Diphosphate  (cytosol)
   Genes: WMM_RS15290

49. anteisoheptadecanoyl-lipoteichoic acid synthesis (n=24), linked, N-acetylglucosamine substituted (TECA5SAI17), EC 2.7.8.-
   Anteisoheptadecanoyllipoteichoic acid (n=24), linked, unsubstituted + 24 UDP-N-acetyl-alpha-D-glucosamine(2-) ⇌ Anteisoheptadecanoyllipoteichoic acid (n=24), linked, N-acetyl-D-glucosamine + 24 H+ + 24 UDP  (cytosol)
   Genes: WMM_RS13180

50. isotetradecanoyl-lipoteichoic acid synthesis (n=24), linked, unsubstituted (TECA1SI14), EC 2.7.8.12
   24 CDPglycerol + Diglucosyl-1,2 diisotetradecanoylglycerol ⇌ 24 CMP + 24 H+ + Isotetradecanoyllipoteichoic acid (n=24), linked, unsubstituted  (cytosol)
   Genes: WMM_RS13045 or WMM_RS14120

51. Isotetradecanoyl-lipoteichoic acid synthesis n=24 unlinked D-alanine substituted (TECA3SI14)
   24 D-alanine + 24 ATP + Isotetradecanoyllipoteichoic acid (n=24), linked, unsubstituted → 24 AMP + 24 H2O + Isotetradecanoyllipoteichoic acid (n=24), linked, D-alanine substituted + 24 Diphosphate  (cytosol)
   Genes: WMM_RS15290

52. isotetradecanoyl-lipoteichoic acid synthesis (n=24), linked, N-acetylglucosamine substituted (TECA5SI14), EC 2.7.8.-
   Isotetradecanoyllipoteichoic acid (n=24), linked, unsubstituted + 24 UDP-N-acetyl-alpha-D-glucosamine(2-) ⇌ 24 H+ + Isotetradecanoyllipoteichoic acid (n=24), linked, N-acetyl-D-glucosamine + 24 UDP  (cytosol)
   Genes: WMM_RS13180

53. isopentadecanoyl-lipoteichoic acid synthesis (n=24), linked, unsubstituted (TECA1SI15), EC 2.7.8.12
   24 CDPglycerol + Diglucosyl-1,2 diisopentadecanoylglycerol ⇌ 24 CMP + 24 H+ + Isopentadecanoyllipoteichoic acid (n=24), linked, unsubstituted  (cytosol)
   Genes: WMM_RS13045 or WMM_RS14120

54. Isopentadecanoyl-lipoteichoic acid synthesis n=24 unlinked D-alanine substituted (TECA3SI15)
   24 D-alanine + 24 ATP + Isopentadecanoyllipoteichoic acid (n=24), linked, unsubstituted → 24 AMP + 24 H2O + Isopentadecanoyllipoteichoic acid (n=24), linked, D-alanine substituted + 24 Diphosphate  (cytosol)
   Genes: WMM_RS15290

55. isopentadecanoyl-lipoteichoic acid synthesis (n=24), linked, N-acetylglucosamine substituted (TECA5SI15), EC 2.7.8.-
   Isopentadecanoyllipoteichoic acid (n=24), linked, unsubstituted + 24 UDP-N-acetyl-alpha-D-glucosamine(2-) ⇌ 24 H+ + Isopentadecanoyllipoteichoic acid (n=24), linked, N-acetyl-D-glucosamine + 24 UDP  (cytosol)
   Genes: WMM_RS13180

56. isohexadecanoyl-lipoteichoic acid synthesis (n=24), linked, unsubstituted (TECA1SI16), EC 2.7.8.12
   24 CDPglycerol + Diglucosyl-1,2 diisohexadecanoylglycerol ⇌ 24 CMP + 24 H+ + Isohexadecanoyllipoteichoic acid (n=24), linked, unsubstituted  (cytosol)
   Genes: WMM_RS14120 or WMM_RS13045

57. Isohexadecanoyl-lipoteichoic acid synthesis n=24 unlinked D-alanine substituted (TECA3SI16)
   24 D-alanine + 24 ATP + Isohexadecanoyllipoteichoic acid (n=24), linked, unsubstituted → 24 AMP + 24 H2O + Isohexadecanoyllipoteichoic acid (n=24), linked, D-alanine substituted + 24 Diphosphate  (cytosol)
   Genes: WMM_RS15290

58. isohexadecanoyl-lipoteichoic acid synthesis (n=24), linked, N-acetylglucosamine substituted (TECA5SI16), EC 2.7.8.-
   Isohexadecanoyllipoteichoic acid (n=24), linked, unsubstituted + 24 UDP-N-acetyl-alpha-D-glucosamine(2-) ⇌ 24 H+ + Isohexadecanoyllipoteichoic acid (n=24), linked, N-acetyl-D-glucosamine + 24 UDP  (cytosol)
   Genes: WMM_RS13180

59. UDP-N-acetylenolpyruvoylglucosamine reductase (UAPGR), EC 1.1.1.158
   H+ + NADPH + UDP-N-acetyl-3-O-(1-carboxyvinyl)-D-glucosamine → NADP+ + UDP-N-acetylmuramate  (cytosol)
   Genes: WMM_RS15230

60. UDP-N-acetylmuramoyl-L-alanine synthetase (UAMAS), EC 6.3.2.8
   L-alanine + ATP + UDP-N-acetylmuramate → ADP + H+ + phosphate + UDP-N-acetylmuramoyl-L-alanine  (cytosol)
   Genes: WMM_RS12385

61. UDP-N-acetylmuramoyl-L-alanyl-D-glutamate synthetase (UAMAGS), EC 6.3.2.9
   ATP + D-Glutamate + UDP-N-acetylmuramoyl-L-alanine → ADP + H+ + phosphate + UDP-N-acetylmuramoyl-L-alanyl-D-glutamate  (cytosol)
   Genes: WMM_RS08400

62. UDP-N-acetylmuramoyl-L-alanyl-D-glutamyl-meso-2,6-diaminopimelate synthetase (UAAGDS), EC 6.3.2.13
   meso-2,6-Diaminoheptanedioate + ATP + UDP-N-acetylmuramoyl-L-alanyl-D-glutamate → ADP + H+ + phosphate + UDP-N-acetylmuramoyl-L-alanyl-D-gamma-glutamyl-meso-2,6-diaminopimelate  (cytosol)

63. UDP-N-acetylmuramoyl-L-alanyl-D-glutamyl-meso-2,6-diaminopimeloyl-D-alanyl-D-alanine synthetase (UGMDDS), EC 6.3.2.15
   D-Alanyl-D-alanine + ATP + UDP-N-acetylmuramoyl-L-alanyl-D-gamma-glutamyl-meso-2,6-diaminopimelate → ADP + H+ + phosphate + UDP-N-acetylmuramoyl-L-alanyl-D-glutamyl-meso-2,6-diaminopimeloyl-D-alanyl-D-alanine  (cytosol)

64. Undecaprenyl diphosphate synthase (UDCPDPS), EC 2.5.1.31
   Farnesyl diphosphate + 8 Isopentenyl diphosphate → 8 Diphosphate + Undecaprenyl diphosphate  (cytosol)
   Genes: WMM_RS14130

Genes: WMM_RS13180, WMM_RS15295, WMM_RS15300, WMM_RS15305, WMM_RS15290, WMM_RS09360, WMM_RS14120, WMM_RS13045, WMM_RS11260, WMM_RS11255, 1169291.3.111_5_4.peg, WMM_RS13005, WMM_RS16725, WMM_RS08395, WMM_RS11785, WMM_RS06920, WMM_RS09240, 1169291.3.1824_3.peg, 1169291.3.1989_3.peg, 1169291.3.633_3.peg, WMM_RS13155, WMM_RS13120, WMM_RS14085, WMM_RS14090, WMM_RS13115, WMM_RS08405, WMM_RS08400, WMM_RS12385, WMM_RS15230, WMM_RS13885, WMM_RS14130